O-glycan degradation in Helicobacter pylori Hp M9
Subsystem of AGORA2 Helicobacter pylori Hp M9, a genome-scale metabolic model of Helicobacter pylori Hp M9, version 2.01. It holds 4 reactions and 1 gene.
Reactions are grouped by the subsystem they have in other AGORA2 strains.

1. GD1b synthase (GD1BS)
   CMP-N-acetyl-beta-neuraminate(2-) + ganglioside GM1 <-> CMP + GD1b + H+  (cytoplasm)
   Genes: AYS56_RS05080

2. GD2 synthase (GD2S)
   N-Acetyl-D-galactosaminyl-1,4-beta-N-acetylneuraminyl-2,3-alpha-D- galactosyl-1,4-beta-D-glucosylceramide + CMP-N-acetyl-beta-neuraminate(2-) <-> CMP + GD2 + H+  (cytoplasm)
   Genes: AYS56_RS05080

3. GQ1 synthase (GQ1S)
   CMP-N-acetyl-beta-neuraminate(2-) + GT1a <-> CMP + GQ1 + H+  (cytoplasm)
   Genes: AYS56_RS05080

4. GT1b synthase (GT1BS)
   CMP-N-acetyl-beta-neuraminate(2-) + N-acetylneuraminosyl-D-galactosyl-N-acetyl-D-galactosaminyl-(N-acetylneuraminosyl)-D-galactosyl-D-glucosylceramide dianion <-> CMP + GT1b + H+  (cytoplasm)
   Genes: AYS56_RS05080